One subsystem of bin_027 (David-Lee86/min-com-choc), a genome-scale metabolic model of an organism or community that the file does not name: 3 reactions and 2 genes.

1. molybdate transport via ABC system
   ATP [cytosol] + molybdate [extracellular] + H2O [cytosol] => ADP [cytosol] + phosphate [cytosol] + molybdate [cytosol] + H+ [cytosol]

2. Cnx1 (ambiguous)
   molybdopterin adenine dinucleotide + molybdate + H+ => MoO2-molybdopterin cofactor + AMP + H2O  (cytosol)
   Genes: bin_027_contig26_206432_207670_-

3. molybdopterin adenylyltransferase
   H+ + molybdopterin + ATP => molybdopterin adenine dinucleotide + diphosphate  (cytosol)
   Genes: (bin_027_contig26_206432_207670_-) or (bin_027_contig26_175762_176277_+)

Genes: bin_027_contig26_206432_207670_-, bin_027_contig26_175762_176277_+

Subsystem: molybdenum cofactor biosynthesis